1432_or_mb1_mdr_rdr_dp_mb2_lib_bz_fix (JorgeAEP/JorgeEspejel_MasterThesis): Alternate Carbon, Levulinate Metabolism
Organism: an organism or community that the file does not name
7 reactions and 1 gene.
The model file names no subsystems; reactions are grouped by the subsystem or pathway that their identifiers have in BiGG, VMH, KEGG or MetaCyc, so a group may be only a fragment of its pathway.

- 4 Oxopentanoate + ATP + CoA -> 4 Oxopentanoyl CoA + AMP + Diphosphate in the cytosol. Levulinate CoA ligase, no gene assigned.
- 4 Oxopentanoyl CoA + H+ + NADH -> 4 Hydroxypentanoyl CoA + NAD+ in the cytosol. 4 Oxopentanoyl CoA 4 dehydrogenase (NAD), encoded by KOCFGI_05273.
- 4 Hydroxypentanoyl CoA + ATP -> 4 Phosphooxypentanoyl CoA + ADP + H+ in the cytosol. 4 Hydroxypentanoyl CoA kinase, no gene assigned.
- 4 Phosphooxypentanoyl CoA -> 3 Pentenoyl CoA + Phosphate in the cytosol. 4 (Phosphooxy pentanoyl CoA mutase, no gene assigned.
- 3 Pentenoyl CoA <-> 2 Pentenoyl CoA in the cytosol. 4 (Phosphooxy pentanoyl CoA mutase, no gene assigned.
- 2 Pentenoyl CoA + H2O -> 3-Hydroxypentoyl-CoA in the cytosol. 4 (Phosphooxy pentanoyl CoA mutase, no gene assigned.
- 4 Oxopentanoyl CoA + H+ + NADPH -> 4 Hydroxypentanoyl CoA + NADP+ in the cytosol. 4 Oxopentanoyl CoA 4 dehydrogenase (NADP), encoded by KOCFGI_05273.